AGORA2 Helicobacter pylori Hp P 62: Urea cycle
Organism: Helicobacter pylori Hp P 62
5 reactions and 8 genes.
Reactions are grouped by the subsystem they have in other AGORA2 strains.

- L-arginine + H2O -> Ornithine + Urea in the cytoplasm. Arginase (EC 3.5.3.1), encoded by AYS71_RS06850 or WP_000604397.1.
- L-arginine + Glycine <-> guanidinoacetic acid + Ornithine in the cytoplasm. Glycine Amidinotransferase, Cytosolic (EC 2.1.4.1), encoded by AYS71_RS07090 or WP_001155113.1.
- H+ + Ornithine -> CO2 + Putrescine in the cytoplasm. Ornithine Decarboxylase (EC 4.1.1.17), encoded by AYS71_RS01465 or WP_000483634.1.
- S-Adenosylmethioninamine + Putrescine -> 5-Methylthioadenosine + H+ + Spermidine in the cytoplasm. Spermidine Synthase (EC 2.5.1.16), encoded by WP_000265147.1 or AYS71_RS04515.
- L-Glutamate 5-semialdehyde -> 1-Pyrroline-5-carboxylate + H2O + H+ in the cytoplasm. L-Glutamate 5-Semialdehyde Dehydratase (Spontaneous), no gene assigned.

Genes: AYS71_RS06850, WP_000604397.1, AYS71_RS07090, WP_001155113.1, AYS71_RS01465, WP_000483634.1, WP_000265147.1, AYS71_RS04515